1496.5035.PATRIC.KEGGprot.bhi (csbl/cdifficile_diet_interactions): Phenylalanine metabolism
Organism: an organism or community that the file does not name
13 reactions and 36 genes.
The model file names no subsystems; reactions are grouped by the subsystem or pathway that their identifiers have in BiGG, VMH, KEGG or MetaCyc, so a group may be only a fragment of its pathway.
Identifiers like cdc:CD196_2064 are KEGG genes, often of other species, which seem to stand in for this genome's matching genes.

- Phenylpyruvate + L-Glutamate ⇌ L-Phenylalanine + 2-Oxoglutarate in the cytosol. Phenylalanine Transaminase (EC 2.6.1.1, 2.6.1.5, 2.6.1.57), encoded by cdc:CD196_2064 or cdc:CD196_2223 or mdv:C5Q96_00430 or cdf:CD630_01070 or cdf:CD630_13390 or tep:TepRe1_2041 or cdf:CD630_15490 or pdc:CDIF630_03092.
- (5Z)-7-carboxy-3-oxohept-5-enoyl-CoA + CoA ⇌ 5-Carboxy-2-pentenoyl-CoA + Acetyl-CoA in the cytosol. 3-oxo-5,6-dehydrosuberyl-CoA thiolase (EC 2.3.1.16), encoded by nfa:NFA_41970.
- NAD + CoA + Acetaldehyde ⇌ NADH + Acetyl-CoA + H+ in the cytosol. Acetaldehyde Dehydrogenase (Acetylating) (EC 1.2.1.10), encoded by cdc:CD196_0353 or cdc:CD196_1792 or cdc:CD196_2753.
- 2-Oxepin-2(3H)-ylideneacetyl-CoA → 2-(1,2-Epoxy-1,2-dihydrophenyl)acetyl-CoA in the cytosol. 2-(1,2-Epoxy-1,2-Dihydrophenyl)Acetyl-Coa Isomerase (EC 5.3.3.18), encoded by nfa:NFA_41970.
- Hippurate + H2O ⇌ Glycine + Benzoate in the cytosol. N-Benzoylglycine amidohydrolase (EC 3.5.1.32), encoded by bage:BADSM9389_38660 or sht:KO02_09355 or neo:CYG48_17335 or ngl:RG1141_CH37520 or roy:G3A56_12125 or cjj:CJJ81176_1004 or rjg:CCGE525_33350 or bapi:BBC0122_000750 or ngg:RG540_CH38170 or ear:CCG31310 or cpau:EHF44_05290.
- NADH + H+ + (E)-Cinnamate ⇌ Phenylpropanoate + NAD in the cytosol. Phenylpropanoate:NAD+ delta2-oxidoreductase (EC 1.3.1.31), encoded by twi:Thewi_0323 or tep:TepRe1_1798 or nth:Nther_1022.
- NADH + O2 + H+ + Phenylpropanoate → cis-3-(3-carboxyethyl)-3,5-cyclohexadiene-1,2-diol + NAD in the cytosol. 3-phenylpropanoate,NADH:oxygen oxidoreductase (2,3-hydroxylating) (EC 1.14.12.19), encoded by mten:GWK48_09685.
- 2-Phenylacetamide + H2O + H+ ⇌ PACT + NH3 in the cytosol. 2-phenylacetamide amidohydrolase (EC 3.5.1.4), encoded by vei:Veis_0353 or fbt:D770_25305 or lagg:B0E33_10030.
- ATP + CoA + PACT → Phenylacetyl-CoA + PPi + AMP + 2 H+ in the cytosol. Phenylacetate-Coa Ligase (EC 6.2.1.30), encoded by dba:Dbac_1405 or dwd:DSCW_47150 or dalk:DSCA_28400.
- O2 + Phenylpyruvate → 2-Hydroxyphenylacetate + CO2 in the cytosol. Phenylpyruvate Dioxygenase (EC 1.13.11.27), encoded by eta:ETA_15010.
- (3S)-3-Hydroxyadipyl-CoA + NAD ⇌ 3-Oxoadipyl-CoA + NADH + H+ in the cytosol. 3-Hydroxyadipyl-Coa Dehydrogenase (EC 1.1.1.157, 1.1.1.35), encoded by cdf:CD630_10580.
- Caffeoyl-CoA + S-Adenosyl-L-methionine ⇌ Feruloyl-CoA + S-Adenosyl-homocysteine + H+ in the cytosol. Caffeoyl-CoA O-methyltransferase (EC 2.1.1.104), encoded by bce:BC4378.
- NADH + O2 + H+ + (E)-Cinnamate → cis-3-(3-Carboxyethenyl)-3,5-cyclohexadiene-1,2-diol + NAD in the cytosol. trans-Cinnamate,NADH:oxygen oxidoreductase (2,3-hydroxylating) (EC 1.14.12.19), encoded by mten:GWK48_09685.

Genes: cdc:CD196_2064, cdc:CD196_2223, mdv:C5Q96_00430, cdf:CD630_01070, cdf:CD630_13390, tep:TepRe1_2041, cdf:CD630_15490, pdc:CDIF630_03092, nfa:NFA_41970, bage:BADSM9389_38660, sht:KO02_09355, neo:CYG48_17335, ngl:RG1141_CH37520, roy:G3A56_12125, cjj:CJJ81176_1004, rjg:CCGE525_33350, bapi:BBC0122_000750, ngg:RG540_CH38170, ear:CCG31310, cpau:EHF44_05290, cdc:CD196_0353, cdc:CD196_1792, cdc:CD196_2753, twi:Thewi_0323, tep:TepRe1_1798, nth:Nther_1022, vei:Veis_0353, fbt:D770_25305, lagg:B0E33_10030, eta:ETA_15010, cdf:CD630_10580, dba:Dbac_1405, dwd:DSCW_47150, dalk:DSCA_28400, bce:BC4378, mten:GWK48_09685